Transport, Outer Membrane Porin in an organism or community that the file does not name
Subsystem of NT5046 (franciscozorrilla/melanie_screen_GEMs), a genome-scale metabolic model of an organism or community that the file does not name. It holds 116 reactions and 1 gene.
The model file names no subsystems; reactions are grouped by the subsystem or pathway that their identifiers have in BiGG, VMH, KEGG or MetaCyc, so a group may be only a fragment of its pathway.

1. (R)-Propane-1,2-diol transport via diffusion (extracellular to periplasm)
   (R)-Propane-1,2-diol [extracellular space] <=> (R)-Propane-1,2-diol [periplasm]

2. 2,3-diaminopropionate transport via diffusion
   2,3-diaminopropionate [extracellular space] <=> 2,3-diaminopropionate [periplasm]

3. 3 hydroxyphenylacetic acid transport via diffusion extracellular to periplasm
   3 Hydroxyphenylacetic acid [extracellular space] <=> 3 Hydroxyphenylacetic acid [periplasm]
   Genes: NZ_CP027002_1_866

4. LalaDgluMdap (tripeptide) transport via diffusion (extracellular to periplasm)
   L-alanine-D-glutamate-meso-2,6-diaminoheptanedioate [extracellular space] <=> L-alanine-D-glutamate-meso-2,6-diaminoheptanedioate [periplasm]

5. LalaDgluMdapDala (pentapeptide) transport via diffusion (extracellular to periplasm)
   L-alanine-D-glutamate-meso-2,6-diaminoheptanedioate-D-alanine [extracellular space] <=> L-alanine-D-glutamate-meso-2,6-diaminoheptanedioate-D-alanine [periplasm]

6. 5-Dehydro-D-gluconate transport via diffusion (extracellular to periplasm)
   5-Dehydro-D-gluconate [extracellular space] <=> 5-Dehydro-D-gluconate [periplasm]

7. 5-Methylthio-D-ribose transport via proton diffusion (extracellular to periplasm)
   5-Methylthio-D-ribose [extracellular space] <=> 5-Methylthio-D-ribose [periplasm]

8. N-acetyl-D-glucosamine 1-phosphate transport via diffusion (extracellular to periplasm)
   N-Acetyl-D-glucosamine 1-phosphate [extracellular space] <=> N-Acetyl-D-glucosamine 1-phosphate [periplasm]

9. N-Acetyl-D-glucosamine transport via diffusion (extracellular to periplasm)
   N-Acetyl-D-glucosamine [extracellular space] <=> N-Acetyl-D-glucosamine [periplasm]

10. N-acetyl-D-mannosamine transport via diffusion (extracellular to periplasm)
   N-Acetyl-D-mannosamine [extracellular space] <=> N-Acetyl-D-mannosamine [periplasm]

11. N-acetylmuramate transport via diffusion (extracellular to periplasm)
   N-Acetylmuramate [extracellular space] => N-Acetylmuramate [periplasm]

12. O-Acetyl-L-serine transport via diffusion (extracellular to periplasm)
   O-Acetyl-L-serine [extracellular space] <=> O-Acetyl-L-serine [periplasm]

13. Adenine transport via diffusion (extracellular to periplasm)
   Adenine [extracellular space] <=> Adenine [periplasm]

14. Agmatine transport via diffusion (extracellular to periplasm)
   Agmatine [extracellular space] <=> Agmatine [periplasm]

15. L-alanine transport via diffusion (extracellular to periplasm)
   L-Alanine [extracellular space] <=> L-Alanine [periplasm]

16. Allose transport via diffusion (extracellular to periplasm)
   D-Allose [extracellular space] <=> D-Allose [periplasm]

17. GlcNAc-anhMurNAc transport via diffusion (extracellular to periplasm)
   N-Acetyl-D-glucosamine(anhydrous)N-Acetylmuramic acid [extracellular space] <=> N-Acetyl-D-glucosamine(anhydrous)N-Acetylmuramic acid [periplasm]

18. L-arabinose transport via diffusion (extracellular to periplasm)
   L-Arabinose [extracellular space] <=> L-Arabinose [periplasm]

19. Arbutin transport via diffusion (extracellular to periplasm)
   Arbutin [extracellular space] => Arbutin [periplasm]

20. L-arginine transport via diffusion (extracellular to periplasm)
   L-Arginine [extracellular space] <=> L-Arginine [periplasm]

21. L-ascorbate transport via diffusion (extracellular to periplasm)
   L-Ascorbate [extracellular space] <=> L-Ascorbate [periplasm]

22. L-asparagine transport via diffusion (extracellular to periplasm)
   L-Asparagine [extracellular space] <=> L-Asparagine [periplasm]

23. Arsenite transport via diffusion (extracellular to periplasm)
   Arsenite [extracellular space] <=> Arsenite [periplasm]

24. L-aspartate transport via diffusion (extracellular to periplasm)
   L-Aspartate [extracellular space] <=> L-Aspartate [periplasm]

25. Butyrate transport via diffusion (extracellular to periplasm)
   Butyrate (n-C4:0) [extracellular space] <=> Butyrate (n-C4:0) [periplasm]

26. Cadmium (Cd+2) transport via diffusion (extracellular to periplasm)
   Cadmium [extracellular space] <=> Cadmium [periplasm]

27. L-Cysteinylglycine transport via diffusion (extracellular to periplasm)
   Cys-Gly [extracellular space] <=> Cys-Gly [periplasm]

28. Choline transport via diffusion (extracellular to periplasm)
   Choline [extracellular space] <=> Choline [periplasm]

29. Chitobiose transport via diffusion (extracellular to periplasm)
   N,N'-diacetylchitobiose [extracellular space] <=> N,N'-diacetylchitobiose [periplasm]

30. Cellobiose transport transport via diffusion extracellular to periplasm
   Cellobiose [extracellular space] <=> Cellobiose [periplasm]
   Genes: NZ_CP027002_1_866

31. Cellobiose transport via permease
   Cellobiose [periplasm] => Cellobiose [cytosol]

32. Chloride (Cl-1) transport via diffusion (extracellular to periplasm)
   Chloride [extracellular space] <=> Chloride [periplasm]

33. Cobalt (Co+2) transport via diffusion (extracellular to periplasm)
   Co2+ [extracellular space] <=> Co2+ [periplasm]

34. L-carnitine transport via diffusion (extracellular to periplasm)
   L-Carnitine [extracellular space] <=> L-Carnitine [periplasm]

35. D-Alanine transport via diffusion (extracellular to periplasm)
   D-Alanine [extracellular space] <=> D-Alanine [periplasm]

36. 1,5-Diaminopentane transport via diffusion (extracellular to periplasm)
   1,5-Diaminopentane [extracellular space] <=> 1,5-Diaminopentane [periplasm]

37. D-arabinose transport via diffusion (extracellular to periplasm)
   D Arabinose [extracellular space] <=> D Arabinose [periplasm]
   Genes: NZ_CP027002_1_866

38. Ethanolamine transport via diffusion (extracellular)
   Ethanolamine [extracellular space] <=> Ethanolamine [periplasm]

39. Ethanesulfonate transport via diffusion (extracellular to periplasm)
   Ethanesulfonate [extracellular space] <=> Ethanesulfonate [periplasm]

40. Fructoselysine transporter via diffusion (extracellular)
   Fructoselysine [extracellular space] <=> Fructoselysine [periplasm]

41. D-fructose transport via diffusion (extracellular to periplasm)
   D-Fructose [extracellular space] <=> D-Fructose [periplasm]

42. D-fructuronate transport via diffusion (extracellular)
   D-Fructuronate [extracellular space] <=> D-Fructuronate [periplasm]

43. L-fucose transport via diffusion (extracellular to periplasm)
   L-Fucose [extracellular space] <=> L-Fucose [periplasm]

44. Glycero-3-phosphocholine transport via diffusion (extracellular to periplasm)
   Sn-Glycero-3-phosphocholine [extracellular space] <=> Sn-Glycero-3-phosphocholine [periplasm]

45. Glycero-3-phospho-1-inositol transport via diffusion (extracellular to periplasm)
   Sn-Glycero-3-phospho-1-inositol [extracellular space] <=> Sn-Glycero-3-phospho-1-inositol [periplasm]

46. Glycerophosphserine transport via diffusion (extracellular to periplasm)
   Glycerophosphoserine [extracellular space] <=> Glycerophosphoserine [periplasm]

47. L-galactonate transport via diffusion (extracellular to periplasm)
   L-Galactonate [extracellular space] <=> L-Galactonate [periplasm]

48. D-galactose transport via diffusion (extracellular to periplasm)
   D-Galactose [extracellular space] <=> D-Galactose [periplasm]

49. Galactitol transport via diffusion (extracellular to periplasm)
   Galactitol [extracellular space] <=> Galactitol [periplasm]

50. D-glucosamine transport via diffusion (extracellular to periplasm)
   D-Glucosamine [extracellular space] <=> D-Glucosamine [periplasm]

51. Gamma-butyrobetaine transport via diffusion (extracellular to periplasm)
   Gamma-butyrobetaine [extracellular space] <=> Gamma-butyrobetaine [periplasm]

52. Glucose transport via diffusion (extracellular to periplasm)
   D-Glucose [extracellular space] <=> D-Glucose [periplasm]

53. D-glucuronat transport via diffusion (extracellular to periplasm)
   D-Glucuronate [extracellular space] <=> D-Glucuronate [periplasm]

54. L-glutamine transport via diffusion (extracellular to periplasm)
   L-Glutamine [extracellular space] <=> L-Glutamine [periplasm]

55. Glycine betaine transport via diffusion (extracellular to periplasm)
   Glycine betaine [extracellular space] <=> Glycine betaine [periplasm]

56. Glycerol-2-phosphate transport via diffusion (extracellular to periplasm)
   Glycerol 2-phosphate [extracellular space] <=> Glycerol 2-phosphate [periplasm]

57. Glycine transport via diffusion (extracellular to periplasm)
   Glycine [extracellular space] <=> Glycine [periplasm]

58. Glutathione transport via diffusion (extracellular to periplasm)
   Reduced glutathione [extracellular space] <=> Reduced glutathione [periplasm]

59. H2O transport via diffusion (extracellular to periplasm)
   H2O [extracellular space] <=> H2O [periplasm]
   Genes: none (spontaneous)

60. H2s transport via diffusion (extracellular to periplasm)
   Hydrogen sulfide [extracellular space] <=> Hydrogen sulfide [periplasm]

61. Mercury (Hg+2) transport via diffusion (extracellular to periplasm)
   Hg2+ [extracellular space] <=> Hg2+ [periplasm]

62. L-histidine transport via diffusion (extracellular to periplasm)
   L-Histidine [extracellular space] <=> L-Histidine [periplasm]

63. L-idonate transport via diffusion (extracellular to periplasm)
   L-Idonate [extracellular space] <=> L-Idonate [periplasm]

64. L-isoleucine transport via diffusion (extracellular to periplasm)
   L-Isoleucine [extracellular space] <=> L-Isoleucine [periplasm]

65. Potassium transport via diffusion (extracellular to periplasm)
   Potassium [extracellular space] <=> Potassium [periplasm]

66. L-alanyl-D-glutamate transport via diffusion (extracellular to periplasm)
   L-alanine-D-glutamate [extracellular space] <=> L-alanine-D-glutamate [periplasm]

67. L-alanyl-L-glutamate transport via diffusion (extracellular to periplasm)
   L-alanine-L-glutamate [extracellular space] <=> L-alanine-L-glutamate [periplasm]

68. Lactose transport via diffusion (extracellular to periplasm)
   Lactose [extracellular space] <=> Lactose [periplasm]

69. L-leucine transport via diffusion (extracellular to periplasm)
   L-Leucine [extracellular space] <=> L-Leucine [periplasm]

70. L-lysine transport via diffusion (extracellular to periplasm)
   L-Lysine [extracellular space] <=> L-Lysine [periplasm]

71. L-Lyxose transport via diffusion (extracellular to periplasm)
   L-Lyxose [extracellular space] <=> L-Lyxose [periplasm]

72. 2-O-alpha-mannosyl-D-glycerate transport via diffusion (extracellular to periplasm)
   2(alpha-D-Mannosyl)-D-glycerate [extracellular space] <=> 2(alpha-D-Mannosyl)-D-glycerate [periplasm]

73. D-mannose transport via diffusion (extracellular to periplasm)
   D-Mannose [extracellular space] <=> D-Mannose [periplasm]

74. Melibiose transport via diffusion (extracellular to periplasm)
   Melibiose [extracellular space] <=> Melibiose [periplasm]

75. L-methionine transport via diffusion (extracellular to periplasm)
   L-Methionine [extracellular space] <=> L-Methionine [periplasm]

76. Magnesium (Mg+2) transport via diffusion (extracellular to periplasm)
   Magnesium [extracellular space] <=> Magnesium [periplasm]

77. Mannitol transport via diffusion (extracellular to periplasm)
   D-Mannitol [extracellular space] <=> D-Mannitol [periplasm]

78. Molybdate transport via diffusion (extracellular to periplasm)
   Molybdate [extracellular space] <=> Molybdate [periplasm]

79. Methanesulfonate transport via diffusion (extracellular to periplasm)
   Methanesulfonate [extracellular space] <=> Methanesulfonate [periplasm]

80. Nitrious oxide transport via diffusion (extracellular to periplasm)
   Nitrous oxide [extracellular space] <=> Nitrous oxide [periplasm]

81. Ammonia transport via diffusion (extracellular to periplasm)
   Ammonium [extracellular space] <=> Ammonium [periplasm]
   Genes: none (spontaneous)

82. Nickel transport via diffusion (extracellular to periplasm)
   Nickel [extracellular space] <=> Nickel [periplasm]

83. NMN transport via diffusion (extracellular to periplasm)
   NMN [extracellular space] <=> NMN [periplasm]

84. Nitrite transport via diffusion (extracellular to periplasm)
   Nitrite [extracellular space] <=> Nitrite [periplasm]

85. Nitrate transport via diffusion (extracellular to periplasm)
   Nitrate [extracellular space] <=> Nitrate [periplasm]

86. Nitric oxide transport via diffusion (extracellular to periplasm)
   Nitric oxide [extracellular space] <=> Nitric oxide [periplasm]

87. Octanoate transport via diffusion (extracellular to periplasm)
   Octanoate (n-C8:0) [extracellular space] <=> Octanoate (n-C8:0) [periplasm]

88. Ornithine transport via diffusion (extracellular to periplasm)
   Ornithine [extracellular space] <=> Ornithine [periplasm]

89. Pantothenate transport via diffusion (extracellular to periplasm)
   (R)-Pantothenate [extracellular space] <=> (R)-Pantothenate [periplasm]

90. Propanal transport via diffusion (extracellular to periplasm)
   Propanal [extracellular space] <=> Propanal [periplasm]

91. L-Prolinylglycine transport via diffusion (extracellular to periplasm)
   L-Prolinylglycine [extracellular space] <=> L-Prolinylglycine [periplasm]

92. L-proline transport via diffusion (extracellular to periplasm)
   L-Proline [extracellular space] <=> L-Proline [periplasm]

93. Psicoselysine transporter via diffusion (extracellular)
   Psicoselysine [extracellular space] <=> Psicoselysine [periplasm]

94. Putrescine transport via diffusion (extracellular to periplasm)
   Putrescine [extracellular space] <=> Putrescine [periplasm]

95. Pyridoxamine transport via diffusion (extracellular)
   Pyridoxamine [extracellular space] <=> Pyridoxamine [periplasm]

96. Quinate transport via diffusion (extracellular to periplasm)
   Quinate [extracellular space] <=> Quinate [periplasm]

97. Ribose 5-phosphate transport via diffusion (extracellular to periplasm)
   Alpha-D-Ribose 5-phosphate [extracellular space] <=> Alpha-D-Ribose 5-phosphate [periplasm]

98. Raffinose transport transport via diffusion extracellular to periplasm
   Raffinose [extracellular space] <=> Raffinose [periplasm]
   Genes: NZ_CP027002_1_866

99. Ribose transport via diffusion (extracellular to periplasm)
   D-Ribose [extracellular space] <=> D-Ribose [periplasm]

100. Salicin transport transport via diffusion extracellular to periplasm
   Salicin [extracellular space] <=> Salicin [periplasm]
   Genes: NZ_CP027002_1_866

101. D-sorbitol transport via diffusion (extracellular to periplasm)
   D-Sorbitol [extracellular space] <=> D-Sorbitol [periplasm]

102. L-serine transport via diffusion (extracellular to periplasm)
   L-Serine [extracellular space] <=> L-Serine [periplasm]

103. Sulfite transport via diffusion (extracellular to periplasm)
   Sulfite [extracellular space] <=> Sulfite [periplasm]

104. Sulfate transport via diffusion (extracellular to periplasm)
   Sulfate [extracellular space] <=> Sulfate [periplasm]

105. Spermidine transport via diffusion (extracellular to periplasm)
   Spermidine [extracellular space] <=> Spermidine [periplasm]

106. Sucrose transport transport via diffusion (extracellular to periplasm)
   Sucrose [extracellular space] <=> Sucrose [periplasm]

107. Tetrathionate transport via diffusion extracellular to periplasm
   Tetrathionate [extracellular space] <=> Tetrathionate [periplasm]

108. Phospho-L-threonine transport via diffusion (extracellular to periplasm)
   L-Threonine O-3-phosphate [extracellular space] <=> L-Threonine O-3-phosphate [periplasm]

109. L-threonine transport via diffusion (extracellular to periplasm)
   L-Threonine [extracellular space] <=> L-Threonine [periplasm]

110. Trehalose transport via diffusion (extracellular to periplasm)
   Trehalose [extracellular space] <=> Trehalose [periplasm]

111. Thiosulfate transport via diffusion (extracellular to periplasm)
   Thiosulfate [extracellular space] <=> Thiosulfate [periplasm]

112. Uracil transport via diffusion (extracellular to periplasm)
   Uracil [extracellular space] <=> Uracil [periplasm]

113. L-valine transport via diffusion (extracellular to periplasm)
   L-Valine [extracellular space] <=> L-Valine [periplasm]

114. Xanthosine transport via diffusion (extracellular to periplasm)
   Xanthosine [extracellular space] <=> Xanthosine [periplasm]

115. D-xylose transport via diffusion (extracellular to periplasm)
   D-Xylose [extracellular space] <=> D-Xylose [periplasm]

116. L-xylulose transport via diffusion (extracellular to periplasm)
   L-Xylulose [extracellular space] <=> L-Xylulose [periplasm]